Phycisphaera-mikurensis (paromita98/RECONSTRUCTION-OF-GENOME-SCALE-METABOLIC-MODEL): odd iso-branched-chain fatty acid biosynthesis
Organism: Phycisphaera mikurensis
71 reactions and 7 genes.

- 2-Oxoglutarate + L-Leucine ⇌ L-Glutamate + 4MOP in the cytosol. L-Leucine:2-oxoglutarate aminotransferase (EC 2.6.1.42), no gene assigned.
- 2-Oxoglutarate + L-Valine ⇌ L-Glutamate + 3-Methyl-2-oxobutanoate in the cytosol. L-Valine:2-oxoglutarate aminotransferase (EC 2.6.1.42), no gene assigned.
- 2-Oxoglutarate + L-Isoleucine ⇌ L-Glutamate + 3MOP in the cytosol. L-Isoleucine:2-oxoglutarate aminotransferase (EC 2.6.1.42), no gene assigned.
- NAD + CoA + 3MOP → CO2 + NADH + 2-Methylbutyryl-CoA in the cytosol. (S)-3-methyl-2-oxopentanoate:NAD+ 2-oxidoreductase (CoA-methylbutanoylating) (EC 1.2.1.25), encoded by NC_017080_1_31477_30476.
- NAD + CoA + 3-Methyl-2-oxobutanoate → CO2 + NADH + Isobutyryl-CoA in the cytosol. 3-methyl-2-oxobutanoate:NAD+ oxidoreductase (CoA-mehtylpropanoylating) (EC 1.2.1.25), encoded by NC_017080_1_31477_30476.
- NAD + CoA + 4MOP → CO2 + NADH + Isovaleryl-CoA in the cytosol. 4-methyl-2-oxopentanoate:NAD+ oxidoreductase (CoA-mehtylpropanoylating) (EC 1.2.1.25), encoded by NC_017080_1_31477_30476.
- H+ + NADH + (2E)-Dodecenoyl-[acp] → NAD + Dodecanoyl-ACP in the cytosol. Dodecanoyl-[acyl-carrier protein]:malonyl-CoA C-acyltransferase(decarboxylating, oxoacyl- and enoyl-reducing) (EC 1.3.1.9), encoded by NC_017080_1_2467609_2466803.
- H+ + Dodecanoyl-ACP + Malonyl-acyl-carrierprotein- → CO2 + 3-oxotetradecanoyl-acp + ACP in the cytosol. dodecanoyl-[acyl-carrier-protein]:malonyl-[acyl-carrier-protein] C-acyltransferase (decarboxylating) (EC 2.3.1.179, 2.3.1.41), encoded by NC_017080_1_2032234_2031251 or NC_017080_1_2698857_2697613 or NC_017080_1_347468_346191.
- NADP + HMA ⇌ H+ + NADPH + 3-oxotetradecanoyl-acp in the cytosol. (3R)-3-Hydroxytetradecanoyl-[acyl-carrier-protein]:NADP+ oxidoreductase (EC 1.1.1.100), encoded by NC_017080_1_2700291_2699545.
- H2O + Dodecanoyl-ACP → H+ + ACP + ddca in the cytosol. Dodecanoyl-[acyl-carrier-protein] hydrolase (EC 3.1.2.21), encoded by NC_017081_1_39922_42234.
- (R)-3-Hydroxybutanoyl-[acyl-carrier protein] → H2O + But-2-enoyl-[acyl-carrier protein] in the cytosol. (3R)-3-Hydroxybutanoyl-[acyl-carrier-protein] hydro-lyase (EC 4.2.1.59, 4.2.1.58, 4.2.1.60, 4.2.1.61), no gene assigned.
- H+ + NADH + But-2-enoyl-[acyl-carrier protein] → NAD + Butyryl-ACP in the cytosol. Butyryl-[acyl-carrier protein]:malonyl-CoA C-acyltransferase(decarboxylating, oxoacyl- and enoyl-reducing) (EC 1.3.1.9), encoded by NC_017080_1_2467609_2466803.
- H+ + Butyryl-ACP + Malonyl-acyl-carrierprotein- → CO2 + 3-Oxohexanoyl-[acp] + ACP in the cytosol. butyryl-[acyl-carrier protein]:malonyl-[acyl-carrier-protein] C-acyltransferase (decarboxylating) (EC 2.3.1.179, 2.3.1.41), encoded by NC_017080_1_2032234_2031251 or NC_017080_1_2698857_2697613 or NC_017080_1_347468_346191.
- NADP + D-3-Hydroxyhexanoyl-[acp] ⇌ H+ + NADPH + 3-Oxohexanoyl-[acp] in the cytosol. (3R)-3-Hydroxyhexanoyl-[acyl-carrier-protein]:NADP+ oxidoreductase (EC 1.1.1.100), encoded by NC_017080_1_2700291_2699545.
- H+ + NADPH + But-2-enoyl-[acyl-carrier protein] → NADP + Butyryl-ACP in the cytosol. Butyryl-[acyl-carrier protein]:malonyl-CoA C-acyltransferase(decarboxylating, oxoacyl- and enoyl-reducing and thioester-hydrolysing) (EC 1.3.1.39, 1.3.1.10), no gene assigned.
- (R)-3-Hydroxyacyl-[acyl-carrier protein] ⇌ H2O + But-2-enoyl-[acyl-carrier protein] in the cytosol. 3-hydroxyacyl-[acyl-carrier-protein] dehydratase (n-C4:0) (EC 4.2.1.59, 4.2.1.58, 4.2.1.60, 4.2.1.61), no gene assigned.
- D-3-Hydroxyhexanoyl-[acp] ⇌ H2O + (2E)-Hexenoyl-[acp] in the cytosol. (3R)-3-Hydroxybutanoyl-[acyl-carrier-protein] hydro-lyase (EC 2.3.1.86), no gene assigned.
- H+ + NADH + (2E)-Hexenoyl-[acp] → NAD + Hexanoyl-ACP in the cytosol. Hexanoyl-[acyl-carrier protein]:malonyl-CoA C-acyltransferase(decarboxylating, oxoacyl- and enoyl-reducing) (EC 1.3.1.9), encoded by NC_017080_1_2467609_2466803.
- H+ + Hexanoyl-ACP + Malonyl-acyl-carrierprotein- → CO2 + 3-oxooctanoyl-acp + ACP in the cytosol. hexanoyl-[acyl-carrier protein]:malonyl-[acyl-carrier-protein] C-acyltransferase (decarboxylating) (EC 2.3.1.179, 2.3.1.41), encoded by NC_017080_1_2032234_2031251 or NC_017080_1_2698857_2697613 or NC_017080_1_347468_346191.
- NADP + (R)-3-Hydroxyoctanoyl-[acyl-carrier protein] ⇌ H+ + NADPH + 3-oxooctanoyl-acp in the cytosol. (3R)-3-Hydroxyoctanoyl-[acyl-carrier-protein]:NADP+ oxidoreductase (EC 1.1.1.100), encoded by NC_017080_1_2700291_2699545.
- H+ + NADPH + (2E)-Hexenoyl-[acp] → NADP + Hexanoyl-ACP in the cytosol. Hexanoyl-[acyl-carrier protein]:oxoacyl- and enoyl-reducing and thioester-hydrolysing) (EC 2.3.1.86, 2.3.1.85), no gene assigned.
- R-3-hydroxypalmitoyl-acyl-carrierprotein- ⇌ H2O + (2E)-Hexadecenoyl-[acp] in the cytosol. (3R)-3-Hydroxypalmitoyl-[acyl-carrier-protein] hydro-lyase (EC 2.3.1.86), no gene assigned.
- H+ + NADH + (2E)-Hexadecenoyl-[acp] → NAD + hexadecanoyl-acp in the cytosol. Hexadecanoyl-[acyl-carrier protein]:malonyl-CoA C-acyltransferase(decarboxylating, oxoacyl- and enoyl-reducing) (EC 1.3.1.9), encoded by NC_017080_1_2467609_2466803.
- H+ + NADPH + (2E)-Hexadecenoyl-[acp] → NADP + hexadecanoyl-acp in the cytosol. Hexadecanoyl-[acyl-carrier protein:malonyl-CoA C-acyltransferase(decarboxylating, oxoacyl- and enoyl-reducing and thioester-hydrolysing) (EC 2.3.1.86, 2.3.1.85), no gene assigned.
- H+ + NADH + (2E)-Hexadecenoyl-[acp] → NAD + Palmitoyl-ACP in the cytosol. trans hexadecenoyl-[acp] reductase (EC 1.3.1.9), encoded by NC_017080_1_2467609_2466803.
- H+ + NADPH + (2E)-Hexadecenoyl-[acp] ⇌ NADP + Palmitoyl-ACP in the cytosol. trans hexadecenoyl-[acp] reductase (NADPH, B-specific) (EC 1.3.1.39, 1.3.1.10), no gene assigned.
- (R)-3-Hydroxyoctanoyl-[acyl-carrier protein] → H2O + (2E)-Octenoyl-[acp] in the cytosol. (3R)-3-Hydroxybutanoyl-[acyl-carrier-protein] hydro-lyase (EC 2.3.1.86), no gene assigned.
- H+ + NADH + (2E)-Octenoyl-[acp] → NAD + Octanoyl-ACP in the cytosol. Octanoyl-[acyl-carrier protein]:malonyl-CoA C-acyltransferase(decarboxylating, oxoacyl- and enoyl-reducing) (EC 1.3.1.9), encoded by NC_017080_1_2467609_2466803.
- H+ + Octanoyl-ACP + Malonyl-acyl-carrierprotein- → CO2 + 3-oxodecanoyl-acp + ACP in the cytosol. Octanoyl-[acyl-carrier protein]:malonyl-[acyl-carrier-protein] C-acyltransferase (decarboxylating) (EC 2.3.1.179, 2.3.1.41), encoded by NC_017080_1_2032234_2031251 or NC_017080_1_2698857_2697613 or NC_017080_1_347468_346191.
- H+ + NADPH + 3-oxodecanoyl-acp → NADP + (R)-3-Hydroxydecanoyl-[acyl-carrier protein] in the cytosol. (3R)-3-Hydroxydecanoyl-[acyl-carrier-protein]:NADP+ oxidoreductase (EC 1.1.1.100), encoded by NC_017080_1_2700291_2699545.
- (R)-3-Hydroxydecanoyl-[acyl-carrier protein] ⇌ H2O + (2E)-Decenoyl-[acp] in the cytosol. (3R)-3-Hydroxybutanoyl-[acyl-carrier-protein] hydro-lyase (EC 2.3.1.86), no gene assigned.
- H+ + NADH + (2E)-Decenoyl-[acp] → NAD + Decanoyl-ACP in the cytosol. Decanoyl-[acyl-carrier protein]:malonyl-CoA C-acyltransferase(decarboxylating, oxoacyl- and enoyl-reducing) (EC 1.3.1.9), encoded by NC_017080_1_2467609_2466803.
- H+ + Decanoyl-ACP + Malonyl-acyl-carrierprotein- → CO2 + 3-oxododecanoyl-acp + ACP in the cytosol. Decanoyl-[acyl-carrier protein]:malonyl-[acyl-carrier-protein] C-acyltransferase (decarboxylating) (EC 2.3.1.179, 2.3.1.41), encoded by NC_017080_1_2032234_2031251 or NC_017080_1_2698857_2697613 or NC_017080_1_347468_346191.
- NADP + D-3-Hydroxydodecanoyl-[acp] ⇌ H+ + NADPH + 3-oxododecanoyl-acp in the cytosol. (3R)-3-Hydroxydodecanoyl-[acyl-carrier-protein]:NADP+ oxidoreductase (EC 1.1.1.100), encoded by NC_017080_1_2700291_2699545.
- H2O + Decanoyl-ACP → H+ + ACP + Decanoate in the cytosol. fatty-acyl-ACP hydrolase (EC 3.1.2.14), no gene assigned.
- H+ + NADPH + (2E)-Decenoyl-[acp] → NADP + Decanoyl-ACP in the cytosol. Decanoyl-[acyl-carrier protein]:malonyl-CoA C-acyltransferase(decarboxylating, oxoacyl- and enoyl-reducing and thioester-hydrolysing) (EC 2.3.1.86, 2.3.1.85), no gene assigned.
- H2O + Octanoyl-ACP → H+ + ACP + octanoate in the cytosol. fatty-acyl-ACP hydrolase (EC 3.1.2.14), no gene assigned.
- H+ + NADPH + (2E)-Octenoyl-[acp] → NADP + Octanoyl-ACP in the cytosol. Octanoyl-[acyl-carrier protein]:malonyl-CoA C-acyltransferase(decarboxylating, oxoacyl- and enoyl-reducing and thioester-hydrolysing) (EC 2.3.1.86, 2.3.1.85), no gene assigned.
- HMA ⇌ H2O + (2E)-Tetradecenoyl-[acp] in the cytosol. (3R)-3-Hydroxypalmitoyl-[acyl-carrier-protein] hydro-lyase (EC 2.3.1.86), no gene assigned.
- H+ + NADH + (2E)-Tetradecenoyl-[acp] → NAD + Myristoyl-ACP in the cytosol. Tetradecanoyl-[acyl-carrier protein]:malonyl-CoA C-acyltransferase(decarboxylating, oxoacyl- and enoyl-reducing) (EC 1.3.1.9), encoded by NC_017080_1_2467609_2466803.
- H+ + Myristoyl-ACP + Malonyl-acyl-carrierprotein- → CO2 + 3-oxohexadecanoyl-acp + ACP in the cytosol. Tetradecanoyl-[acyl-carrier protein]:malonyl-[acyl-carrier-protein] C-acyltransferase (decarboxylating) (EC 2.3.1.179, 2.3.1.41), encoded by NC_017080_1_2032234_2031251 or NC_017080_1_2698857_2697613 or NC_017080_1_347468_346191.
- NADP + R-3-hydroxypalmitoyl-acyl-carrierprotein- ⇌ H+ + NADPH + 3-oxohexadecanoyl-acp in the cytosol. (3R)-3-Hydroxypalmitoyl-[acyl-carrier-protein]:NADP+ oxidoreductase (EC 1.1.1.100), encoded by NC_017080_1_2700291_2699545.
- H2O + Myristoyl-ACP → H+ + ACP + Myristic acid in the cytosol. fatty-acyl-ACP hydrolase (EC 3.1.2.14), no gene assigned.
- H+ + NADPH + (2E)-Tetradecenoyl-[acp] → NADP + Myristoyl-ACP in the cytosol. Tetradecanoyl-[acyl-carrier protein]:malonyl-CoA C-acyltransferase(decarboxylating, oxoacyl- and enoyl-reducing and thioester-hydrolysing) (EC 2.3.1.86, 2.3.1.85), no gene assigned.
- NADP + (R)-3-Hydroxybutanoyl-[acyl-carrier protein] ⇌ H+ + NADPH + Acetoacetyl-ACP in the cytosol. (3R)-3-Hydroxybutanoyl-[acyl-carrier protein]:NADP+ oxidoreductase (EC 1.1.1.100), encoded by NC_017080_1_2700291_2699545.
- H+ + Malonyl-acyl-carrierprotein- + Acetyl-ACP → CO2 + Acetoacetyl-ACP + ACP in the cytosol. Acyl-[acyl-carrier-protein]:malonyl-[acyl-carrier-protein] C-acyltransferase (decarboxylating) (EC 2.3.1.179, 2.3.1.41), encoded by NC_017080_1_2032234_2031251 or NC_017080_1_2698857_2697613 or NC_017080_1_347468_346191.
- H+ + NADPH + (2E)-Dodecenoyl-[acp] → NADP + Dodecanoyl-ACP in the cytosol. Dodecanoyl-[acyl-carrier protein]: malonyl-CoA C-acyltransferase(decarboxylating, oxoacyl- and enoyl-reducing and thioester-hydrolysing) (EC 2.3.1.86, 2.3.1.85), no gene assigned.
- H+ + NADH + trans-2,3-Dehydroacyl-[acyl-carrier protein] → NAD + Acyl-[acyl-carrier protein] in the cytosol. acyl-[acyl-carrier-protein]:NAD+ oxidoreductase (EC 1.3.1.9), encoded by NC_017080_1_2467609_2466803.
- H+ + NADPH + trans-2,3-Dehydroacyl-[acyl-carrier protein] → NADP + Acyl-[acyl-carrier protein] in the cytosol. Acyl-[acyl-carrier protein]:NADP+ oxidoreductase (A-specific) (EC 1.3.1.39, 1.3.1.10), no gene assigned.
- R-3-hydroxypalmitoyl-acyl-carrierprotein- ⇌ H2O + 2-Hexadecenoyl-[acyl-carrier protein] in the cytosol. (3R)-3-Hydroxypalmitoyl-[acyl-carrier protein] hydro-lyase (EC 4.2.1.59, 4.2.1.58, 4.2.1.60, 4.2.1.61), no gene assigned.
- H+ + NADH + (2E)-Octadecenoyl-[acp] → NAD + Stearoyl-[acyl-carrier protein] in the cytosol. rxn07579 (EC 1.3.1.9), encoded by NC_017080_1_2467609_2466803.
- H2O + Stearoyl-[acyl-carrier protein] → H+ + ACP + ocdca in the cytosol. RXN-9548 (EC 3.1.2.14), no gene assigned.
- H+ + NADPH + 3-oxo-cis-dodec-5-enoyl-[acyl-carrier protein] ⇌ NADP + (R)-3-hydroxy-cis-dodec-5-enoyl-[acyl-carrier protein] in the cytosol. 3-oxoacyl-[acyl-carrier-protein] reductase (n-C12:1) (EC 1.1.1.100), encoded by NC_017080_1_2700291_2699545.
- (R)-3-hydroxy-cis-dodec-5-enoyl-[acyl-carrier protein] → H2O + trans-3-cis-5-dodecenoyl-[acyl-carrier protein] in the cytosol. 3-hydroxyacyl-[acyl-carrier-protein] dehydratase (n-C12:1) (EC 4.2.1.59, 4.2.1.58, 4.2.1.60, 4.2.1.61), no gene assigned.
- H+ + NADH + trans-3-cis-5-dodecenoyl-[acyl-carrier protein] ⇌ NAD + cis-dodec-5-enoyl-[acyl-carrier protein] in the cytosol. enoyl-[acyl-carrier-protein] reductase (NADH) (n-C12:1) (EC 1.3.1.9), encoded by NC_017080_1_2467609_2466803.
- H+ + NADPH + trans-3-cis-5-dodecenoyl-[acyl-carrier protein] ⇌ NADP + cis-dodec-5-enoyl-[acyl-carrier protein] in the cytosol. enoyl-[acyl-carrier-protein] reductase (NADPH) (n-C12:1) (EC 1.3.1.39, 1.3.1.10), no gene assigned.
- H+ + NADPH + 3-oxo-cis-myristol-7-eoyl-[acyl-carrier protein] ⇌ NADP + (R)-3-hydroxy-cis-myristol-7-eoyl-[acyl-carrier protein] in the cytosol. 3-oxoacyl-[acyl-carrier-protein] reductase (n-C14:1) (EC 1.1.1.100), encoded by NC_017080_1_2700291_2699545.
- (R)-3-hydroxy-cis-myristol-7-eoyl-[acyl-carrier protein] → H2O + trans-3-cis-7-myristoleoyl-[acyl-carrier protein] in the cytosol. 3-hydroxyacyl-[acyl-carrier-protein] dehydratase (n-C14:1) (EC 4.2.1.59, 4.2.1.58, 4.2.1.60, 4.2.1.61), no gene assigned.
- H+ + NADH + trans-3-cis-7-myristoleoyl-[acyl-carrier protein] ⇌ NAD + Tetradecenoyl-ACP in the cytosol. enoyl-[acyl-carrier-protein] reductase (NADH) (n-C14:1) (EC 1.3.1.9), encoded by NC_017080_1_2467609_2466803.
- H+ + NADPH + trans-3-cis-7-myristoleoyl-[acyl-carrier protein] ⇌ NADP + Tetradecenoyl-ACP in the cytosol. enoyl-[acyl-carrier-protein] reductase (NADPH) (n-C14:1) (EC 1.3.1.39, 1.3.1.10), no gene assigned.
- H+ + NADPH + 3-oxo-cis-palm-9-eoyl-[acyl-carrier protein] ⇌ NADP + (R)-3-hydroxy-cis-palm-9-eoyl-[acyl-carrier protein] in the cytosol. 3-oxoacyl-[acyl-carrier-protein] reductase (n-C16:1) (EC 1.1.1.100), encoded by NC_017080_1_2700291_2699545.
- (R)-3-hydroxy-cis-palm-9-eoyl-[acyl-carrier protein] → H2O + trans-3-cis-9-palmitoleoyl-[acyl-carrier protein] in the cytosol. 3-hydroxyacyl-[acyl-carrier-protein] dehydratase (n-C16:1) (EC 4.2.1.59, 4.2.1.58, 4.2.1.60, 4.2.1.61), no gene assigned.
- H+ + NADH + trans-3-cis-9-palmitoleoyl-[acyl-carrier protein] ⇌ NAD + Hexadecenoyl-ACP in the cytosol. enoyl-[acyl-carrier-protein] reductase (NADH) (n-C16:1) (EC 1.3.1.9), encoded by NC_017080_1_2467609_2466803.
- H+ + NADPH + trans-3-cis-9-palmitoleoyl-[acyl-carrier protein] ⇌ NADP + Hexadecenoyl-ACP in the cytosol. enoyl-[acyl-carrier-protein] reductase (NADPH) (n-C16:1) (EC 1.3.1.39, 1.3.1.10), no gene assigned.
- H+ + NADPH + 3-Oxooctadecanoyl-[acyl-carrier protein] ⇌ NADP + R-3-Hydroxyoctadecanoyl-acyl-carrierprotein- in the cytosol. 3-oxoacyl-[acyl-carrier-protein] reductase (n-C18:0) (EC 1.1.1.100), encoded by NC_017080_1_2700291_2699545.
- R-3-Hydroxyoctadecanoyl-acyl-carrierprotein- → H2O + trans-octadec-2-enoyl-[acyl-carrier protein] in the cytosol. 3-hydroxyacyl-[acyl-carrier-protein] dehydratase (n-C18:0) (EC 4.2.1.59, 4.2.1.58, 4.2.1.60, 4.2.1.61), no gene assigned.
- H+ + NADPH + 3-oxo-cis-vacc-11-enoyl-[acyl-carrier protein] ⇌ NADP + (R)-3-hydroxy-cis-vacc-11-enoyl-[acyl-carrier protein] in the cytosol. 3-oxoacyl-[acyl-carrier-protein] reductase (n-C18:1) (EC 1.1.1.100), encoded by NC_017080_1_2700291_2699545.
- (R)-3-hydroxy-cis-vacc-11-enoyl-[acyl-carrier protein] → H2O + trans-3-cis-11-vacceoyl-[acyl-carrier protein] in the cytosol. 3-hydroxyacyl-[acyl-carrier-protein] dehydratase (n-C18:1) (EC 4.2.1.59, 4.2.1.58, 4.2.1.60, 4.2.1.61), no gene assigned.
- H+ + NADH + trans-3-cis-11-vacceoyl-[acyl-carrier protein] ⇌ NAD + Octadecenoyl-ACP in the cytosol. enoyl-[acyl-carrier-protein] reductase (NADH) (n-C18:1) (EC 1.3.1.9), encoded by NC_017080_1_2467609_2466803.
- H+ + NADPH + trans-3-cis-11-vacceoyl-[acyl-carrier protein] ⇌ NADP + Octadecenoyl-ACP in the cytosol. enoyl-[acyl-carrier-protein] reductase (NADPH) (n-C18:1) (EC 1.3.1.39, 1.3.1.10), no gene assigned.
- H2O + Octadecanoyl-ACP → H+ + ACP + ocdca in the cytosol. fatty-acyl-ACP hydrolase (EC 3.1.2.14), no gene assigned.

Genes: NC_017080_1_31477_30476, NC_017080_1_2467609_2466803, NC_017080_1_2700291_2699545, NC_017080_1_2032234_2031251, NC_017080_1_2698857_2697613, NC_017080_1_347468_346191, NC_017081_1_39922_42234